AGORA2 Sarcina nov ERR1022468: Transport, extracellular (part 1 of 2)
Organism: Sarcina nov ERR1022468
147 reactions and 127 genes.

- Acetaldehyde [extracellular space] <=> Acetaldehyde [cytosol]. Acetaldehyde Reversible Transport, no gene assigned.
- N-acetyl-D-glucosamine [extracellular space] + Phosphoenolpyruvate [cytosol] => N-acetyl-D-glucosamine 6-phosphate(2-) [cytosol] + Pyruvate [cytosol]. N-Acetyl-D-glucosamine transport via PEP:Pyr PTS (EC 2.7.1.69), encoded by ERR1022468.contigs.RAST.CDS.794 and (ERR1022468.contigs.RAST.CDS.2732 or ERR1022468.contigs.RAST.CDS.366) and unknown gene and (ERR1022468.contigs.RAST.CDS.2732 or ERR1022468.contigs.RAST.CDS.366).
- Acetate [extracellular space] <=> Acetate [cytosol]. acetate transporter, no gene assigned.
- Adenosine [extracellular space] + H+ [extracellular space] <=> Adenosine [cytosol] + H+ [cytosol]. Adenosine Transport Cnt3, encoded by ERR1022468.contigs.RAST.CDS.1296.
- Adenosylcobalamin [extracellular space] + ATP [cytosol] + H2O [cytosol] => Adenosylcobalamin [cytosol] + ADP [cytosol] + H+ [cytosol] + phosphate [cytosol]. Adenosylcobalamin transport via ABC system, encoded by (ERR1022468.contigs.RAST.CDS.3309 or ERR1022468.contigs.RAST.CDS.2900 or ERR1022468.contigs.RAST.CDS.2036) and (ERR1022468.contigs.RAST.CDS.2038 or ERR1022468.contigs.RAST.CDS.2901 or ERR1022468.contigs.RAST.CDS.3310) and (ERR1022468.contigs.RAST.CDS.2899 or ERR1022468.contigs.RAST.CDS.3308 or ERR1022468.contigs.RAST.CDS.2037).
- L-alanyl-L-aspartate [extracellular space] + ATP [cytosol] + H2O [cytosol] => ADP [cytosol] + L-alanyl-L-aspartate [cytosol] + H+ [cytosol] + phosphate [cytosol]. L-alanyl-L-aspartate transport via ABC system, encoded by ERR1022468.contigs.RAST.CDS.2357 or ERR1022468.contigs.RAST.CDS.2359 or ERR1022468.contigs.RAST.CDS.2358 or (ERR1022468.contigs.RAST.CDS.178 or ERR1022468.contigs.RAST.CDS.2709 or ERR1022468.contigs.RAST.CDS.162 or ERR1022468.contigs.RAST.CDS.2356 or ERR1022468.contigs.RAST.CDS.159).
- L-alanyl-L-glutamine [extracellular space] + ATP [cytosol] + H2O [cytosol] => ADP [cytosol] + L-alanyl-L-glutamine [cytosol] + H+ [cytosol] + phosphate [cytosol]. L-alanyl-L-glutamine transport via ABC system, encoded by ERR1022468.contigs.RAST.CDS.2357 or ERR1022468.contigs.RAST.CDS.2359 or ERR1022468.contigs.RAST.CDS.2358 or (ERR1022468.contigs.RAST.CDS.159 or ERR1022468.contigs.RAST.CDS.2356 or ERR1022468.contigs.RAST.CDS.178 or ERR1022468.contigs.RAST.CDS.2709 or ERR1022468.contigs.RAST.CDS.162).
- L-alanyl-L-glutamate [extracellular space] + ATP [cytosol] + H2O [cytosol] => ADP [cytosol] + L-alanyl-L-glutamate [cytosol] + H+ [cytosol] + phosphate [cytosol]. L-alanyl-L-glutamate transport via ABC system, encoded by ERR1022468.contigs.RAST.CDS.2357 or ERR1022468.contigs.RAST.CDS.2359 or ERR1022468.contigs.RAST.CDS.2358 or (ERR1022468.contigs.RAST.CDS.178 or ERR1022468.contigs.RAST.CDS.2709 or ERR1022468.contigs.RAST.CDS.162 or ERR1022468.contigs.RAST.CDS.159 or ERR1022468.contigs.RAST.CDS.2356).
- L-alanylglycine [extracellular space] + ATP [cytosol] + H2O [cytosol] => ADP [cytosol] + L-alanylglycine [cytosol] + H+ [cytosol] + phosphate [cytosol]. L-alanylglycine transport via ABC system, encoded by ERR1022468.contigs.RAST.CDS.2357 or ERR1022468.contigs.RAST.CDS.2359 or ERR1022468.contigs.RAST.CDS.2358 or (ERR1022468.contigs.RAST.CDS.162 or ERR1022468.contigs.RAST.CDS.2709 or ERR1022468.contigs.RAST.CDS.178 or ERR1022468.contigs.RAST.CDS.159 or ERR1022468.contigs.RAST.CDS.2356).
- L-alanyl-L-histidine [extracellular space] + ATP [cytosol] + H2O [cytosol] => ADP [cytosol] + L-alanyl-L-histidine [cytosol] + H+ [cytosol] + phosphate [cytosol]. L-alanyl-L-histidine transport via ABC system, encoded by ERR1022468.contigs.RAST.CDS.2357 or ERR1022468.contigs.RAST.CDS.2359 or ERR1022468.contigs.RAST.CDS.2358 or (ERR1022468.contigs.RAST.CDS.159 or ERR1022468.contigs.RAST.CDS.2356 or ERR1022468.contigs.RAST.CDS.178 or ERR1022468.contigs.RAST.CDS.2709 or ERR1022468.contigs.RAST.CDS.162).
- L-alanyl-L-leucine [extracellular space] + ATP [cytosol] + H2O [cytosol] => ADP [cytosol] + L-alanyl-L-leucine [cytosol] + H+ [cytosol] + phosphate [cytosol]. L-alanyl-L-leucine transport via ABC system, encoded by ERR1022468.contigs.RAST.CDS.2357 or ERR1022468.contigs.RAST.CDS.2359 or ERR1022468.contigs.RAST.CDS.2358 or (ERR1022468.contigs.RAST.CDS.159 or ERR1022468.contigs.RAST.CDS.2356 or ERR1022468.contigs.RAST.CDS.178 or ERR1022468.contigs.RAST.CDS.2709 or ERR1022468.contigs.RAST.CDS.162).
- L-alanyl-L-threonine [extracellular space] + ATP [cytosol] + H2O [cytosol] => ADP [cytosol] + L-alanyl-L-threonine [cytosol] + H+ [cytosol] + phosphate [cytosol]. L-alanyl-L-threonine transport via ABC system, encoded by ERR1022468.contigs.RAST.CDS.2357 or ERR1022468.contigs.RAST.CDS.2359 or ERR1022468.contigs.RAST.CDS.2358 or (ERR1022468.contigs.RAST.CDS.2356 or ERR1022468.contigs.RAST.CDS.159 or ERR1022468.contigs.RAST.CDS.2709 or ERR1022468.contigs.RAST.CDS.162 or ERR1022468.contigs.RAST.CDS.178).
- L-alanine [extracellular space] + H+ [extracellular space] <=> L-alanine [cytosol] + H+ [cytosol]. L-Alanine Reversible Transport via Proton Symport, encoded by ERR1022468.contigs.RAST.CDS.469.
- Allantoin [extracellular space] + H+ [extracellular space] <=> Allantoin [cytosol] + H+ [cytosol]. Allatoin transport in via proton symport, encoded by ERR1022468.contigs.RAST.CDS.2164.
- Arbutin [extracellular space] + Phosphoenolpyruvate [cytosol] => Arbutin 6-phosphate [cytosol] + Pyruvate [cytosol]. arbutin transport via PEP:Pyr PTS, encoded by unknown gene and (ERR1022468.contigs.RAST.CDS.3113 or ERR1022468.contigs.RAST.CDS.1254 or ERR1022468.contigs.RAST.CDS.430) and (ERR1022468.contigs.RAST.CDS.3113 or ERR1022468.contigs.RAST.CDS.430 or ERR1022468.contigs.RAST.CDS.1254) and (ERR1022468.contigs.RAST.CDS.1254 or ERR1022468.contigs.RAST.CDS.430 or ERR1022468.contigs.RAST.CDS.3113) and ERR1022468.contigs.RAST.CDS.794.
- L-arabinose [extracellular space] + ATP [cytosol] + H2O [cytosol] => ADP [cytosol] + L-arabinose [cytosol] + H+ [cytosol] + phosphate [cytosol]. L-arabinose transport via ABC system (EC 3.6.3.17), encoded by ((ERR1022468.contigs.RAST.CDS.2894 or ERR1022468.contigs.RAST.CDS.3587) and ERR1022468.contigs.RAST.CDS.3585 and (ERR1022468.contigs.RAST.CDS.2895 or ERR1022468.contigs.RAST.CDS.1215 or ERR1022468.contigs.RAST.CDS.3586)) or ERR1022468.contigs.RAST.CDS.2561 or (ERR1022468.contigs.RAST.CDS.2446 and unknown genes.
- (R)-3-hydroxybutyrate [extracellular space] <=> (R)-3-hydroxybutyrate [cytosol]. Transport of (R)-3-hydroxybutanoate [extraorganism-cytosol](passive), encoded by ERR1022468.contigs.RAST.CDS.2893.
- ATP [cytosol] + Biotin [extracellular space] + H2O [cytosol] => ADP [cytosol] + Biotin [cytosol] + H+ [cytosol] + phosphate [cytosol]. Biotin transport via ABC system, encoded by ERR1022468.contigs.RAST.CDS.1643.
- ATP [cytosol] + butanesulfonate [extracellular space] + H2O [cytosol] => ADP [cytosol] + butanesulfonate [cytosol] + H+ [cytosol] + phosphate [cytosol]. butanesulfonate transport via ABC system, encoded by unknown gene and ERR1022468.contigs.RAST.CDS.841 and unknown gene.
- Benzamide [extracellular space] + H+ [extracellular space] <=> Benzamide [cytosol] + H+ [cytosol]. Benzamide transport via proton symport, no gene assigned.
- benzoate [cytosol] => benzoate [extracellular space]. beta-glucuronidase reaction product export Benzoate, no gene assigned.
- 1,5-Diaminopentane [cytosol] + H+ [extracellular space] + L-lysine [extracellular space] <=> 1,5-Diaminopentane [extracellular space] + H+ [cytosol] + L-lysine [cytosol]. Lysine/Cadaverine antiporter, encoded by ERR1022468.contigs.RAST.CDS.2941.
- calcium(2+) [extracellular space] + H+ [cytosol] => calcium(2+) [cytosol] + H+ [extracellular space]. Calcium transport via proton antiport, irreversible, encoded by ERR1022468.contigs.RAST.CDS.2333.
- ATP [cytosol] + Cob(I)alamin [extracellular space] + H2O [cytosol] => ADP [cytosol] + Cob(I)alamin [cytosol] + H+ [cytosol] + phosphate [cytosol]. Cob(1)alamin transport via ABC system (EC 3.6.3.33), encoded by (ERR1022468.contigs.RAST.CDS.2899 or ERR1022468.contigs.RAST.CDS.3308 or ERR1022468.contigs.RAST.CDS.2037) and unknown gene and (ERR1022468.contigs.RAST.CDS.3310 or ERR1022468.contigs.RAST.CDS.2038 or ERR1022468.contigs.RAST.CDS.2901) and (ERR1022468.contigs.RAST.CDS.2900 or ERR1022468.contigs.RAST.CDS.3309 or ERR1022468.contigs.RAST.CDS.2036).
- ATP [cytosol] + Cob(II)alamin [extracellular space] + H2O [cytosol] => ADP [cytosol] + Cob(II)alamin [cytosol] + H+ [cytosol] + phosphate [cytosol]. Cob(II)alamin transport via ABC system, encoded by (ERR1022468.contigs.RAST.CDS.2900 or ERR1022468.contigs.RAST.CDS.3309 or ERR1022468.contigs.RAST.CDS.2036) and (ERR1022468.contigs.RAST.CDS.2038 or ERR1022468.contigs.RAST.CDS.2901 or ERR1022468.contigs.RAST.CDS.3310) and (ERR1022468.contigs.RAST.CDS.2037 or ERR1022468.contigs.RAST.CDS.2899 or ERR1022468.contigs.RAST.CDS.3308).
- ATP [cytosol] + Cadmium [cytosol] + H2O [cytosol] => ADP [cytosol] + Cadmium [extracellular space] + H+ [cytosol] + phosphate [cytosol]. cadmium transport out via ABC system (EC 3.6.3.3, 3.6.3.46), encoded by ERR1022468.contigs.RAST.CDS.1559 or ERR1022468.contigs.RAST.CDS.2868 or ERR1022468.contigs.RAST.CDS.3174.
- cellobiose [extracellular space] + Phosphoenolpyruvate [cytosol] => 6-Phospho-beta-D-glucosyl-(1,4)-D-glucose [cytosol] + Pyruvate [cytosol]. cellobiose transport via PEPPyr PTS, encoded by ((ERR1022468.contigs.RAST.CDS.3596 or ERR1022468.contigs.RAST.CDS.2308 or ERR1022468.contigs.RAST.CDS.2747) and (ERR1022468.contigs.RAST.CDS.2744 or ERR1022468.contigs.RAST.CDS.2310 or ERR1022468.contigs.RAST.CDS.3594)) or (ERR1022468.contigs.RAST.CDS.2743 or ERR1022468.contigs.RAST.CDS.3595).
- ATP [cytosol] + L-cysteinylglycine [extracellular space] + H2O [cytosol] => ADP [cytosol] + L-cysteinylglycine [cytosol] + H+ [cytosol] + phosphate [cytosol]. L-cysteinylglycine transport via ABC system, encoded by ERR1022468.contigs.RAST.CDS.2357 or ERR1022468.contigs.RAST.CDS.2359 or ERR1022468.contigs.RAST.CDS.2358 or (ERR1022468.contigs.RAST.CDS.2356 or ERR1022468.contigs.RAST.CDS.159 or ERR1022468.contigs.RAST.CDS.162 or ERR1022468.contigs.RAST.CDS.2709 or ERR1022468.contigs.RAST.CDS.178).
- ATP [cytosol] + Choline [extracellular space] + H2O [cytosol] => ADP [cytosol] + Choline [cytosol] + H+ [cytosol] + phosphate [cytosol]. choline transport via ABC system, encoded by unknown genes and ERR1022468.contigs.RAST.CDS.3330 and unknown gene.
- ATP [cytosol] + Choline sulfate [extracellular space] + H2O [cytosol] => ADP [cytosol] + Choline sulfate [cytosol] + H+ [cytosol] + phosphate [cytosol]. Choline ABC transport, encoded by ERR1022468.contigs.RAST.CDS.3330 and unknown genes.
- CO2 [extracellular space] <=> CO2 [cytosol]. CO2 Transporter via Diffusion, no gene assigned.
- Co2+ [cytosol] <=> Co2+ [extracellular space]. cobalt transport in/out via permease (no H+), encoded by ERR1022468.contigs.RAST.CDS.1173.
- ATP [cytosol] + L-Carnitine [extracellular space] + H2O [cytosol] => ADP [cytosol] + L-Carnitine [cytosol] + H+ [cytosol] + phosphate [cytosol]. L-carnitine transport via ABC system, encoded by unknown genes and ERR1022468.contigs.RAST.CDS.3330 and unknown gene.
- chromate [cytosol] + H+ [extracellular space] <=> chromate [extracellular space] + H+ [cytosol]. chromate transport out via proton antiport, encoded by ERR1022468.contigs.RAST.CDS.3530 or ERR1022468.contigs.RAST.CDS.797 or ERR1022468.contigs.RAST.CDS.796.
- cytosine [extracellular space] + H+ [extracellular space] <=> cytosine [cytosol] + H+ [cytosol]. cytosine transport inout via proton symporter, encoded by ERR1022468.contigs.RAST.CDS.2164.
- Cytidine [extracellular space] + H+ [extracellular space] <=> Cytidine [cytosol] + H+ [cytosol]. Cytidine Transport in via Proton Symport, Reversible, encoded by ERR1022468.contigs.RAST.CDS.1296.
- 2-deoxyadenosine [extracellular space] + H+ [extracellular space] <=> 2-deoxyadenosine [cytosol] + H+ [cytosol]. deoxyadenosine transport in via proton symport reversible, encoded by ERR1022468.contigs.RAST.CDS.1296 and unknown gene.
- D-alanine [extracellular space] + H+ [extracellular space] <=> D-alanine [cytosol] + H+ [cytosol]. D-Alanine Transport via Proton Symport, encoded by ERR1022468.contigs.RAST.CDS.469.
- meso-2,6-Diaminoheptanedioate [extracellular space] + ATP [cytosol] + H2O [cytosol] => meso-2,6-Diaminoheptanedioate [cytosol] + ADP [cytosol] + H+ [cytosol] + phosphate [cytosol]. M-diaminopimelic acid ABC transport, no gene assigned.
- Deoxycytidine [extracellular space] + H+ [extracellular space] <=> Deoxycytidine [cytosol] + H+ [cytosol]. deoxycytidine transport in via proton symport reversible, encoded by ERR1022468.contigs.RAST.CDS.1296.
- Deoxyguanosine [extracellular space] + H+ [extracellular space] => Deoxyguanosine [cytosol] + H+ [cytosol]. deoxyguanosine transport in via proton symport, encoded by ERR1022468.contigs.RAST.CDS.1296.
- Deoxyinosine [extracellular space] + H+ [extracellular space] => Deoxyinosine [cytosol] + H+ [cytosol]. deoxyinosine transport in via proton symport, encoded by ERR1022468.contigs.RAST.CDS.1296.
- ATP [cytosol] + 2-deoxy-D-ribose [extracellular space] + H2O [cytosol] => ADP [cytosol] + 2-deoxy-D-ribose [cytosol] + H+ [cytosol] + phosphate [cytosol]. Deoxyribose transport via ABC system, encoded by unknown genes and ERR1022468.contigs.RAST.CDS.277.
- Deoxyuridine [extracellular space] + H+ [extracellular space] => Deoxyuridine [cytosol] + H+ [cytosol]. deoxyuridine transport in via proton symport, encoded by ERR1022468.contigs.RAST.CDS.1296.
- H+ [extracellular space] + D-lactate [extracellular space] <=> H+ [cytosol] + D-lactate [cytosol]. D-Lactate Transport via Proton Symport, no gene assigned.
- ATP [cytosol] + ethanesulfonate [extracellular space] + H2O [cytosol] => ADP [cytosol] + ethanesulfonate [cytosol] + H+ [cytosol] + phosphate [cytosol]. ethanesulfonate transport via ABC system, encoded by unknown genes and ERR1022468.contigs.RAST.CDS.841.
- Ethanol [extracellular space] + H+ [extracellular space] <=> Ethanol [cytosol] + H+ [cytosol]. ethanol reversible transport via proton symport, no gene assigned.
- ATP [cytosol] + Fe2+ [extracellular space] + H2O [cytosol] => ADP [cytosol] + Fe2+ [cytosol] + H+ [cytosol] + phosphate [cytosol]. iron (II) transport via ABC system, encoded by ERR1022468.contigs.RAST.CDS.3432 or ERR1022468.contigs.RAST.CDS.2586 or ERR1022468.contigs.RAST.CDS.1887.
- ATP [cytosol] + Fe3+ [extracellular space] + H2O [cytosol] => ADP [cytosol] + Fe3+ [cytosol] + H+ [cytosol] + phosphate [cytosol]. iron (III) transport via ABC system (EC 3.6.3.30), no gene assigned.
- ATP [cytosol] + Ferrichrome [extracellular space] + H2O [cytosol] => ADP [cytosol] + Ferrichrome [cytosol] + H+ [cytosol] + phosphate [cytosol]. Ferrichrome transport via ABC module, encoded by ERR1022468.contigs.RAST.CDS.1048 and unknown genes.
- Folate [extracellular space] + H+ [extracellular space] <=> Folate [cytosol] + H+ [cytosol]. Folate Transport via Proton Symport, no gene assigned.
- Formate [extracellular space] <=> Formate [cytosol]. formate transport via diffusion, no gene assigned.
- D-Fructose [extracellular space] + Phosphoenolpyruvate [cytosol] => D-Fructose 1-phosphate [cytosol] + Pyruvate [cytosol]. D-fructose transport via PEP:Pyr PTS, encoded by ERR1022468.contigs.RAST.CDS.3559 and unknown gene and ERR1022468.contigs.RAST.CDS.3559 and ERR1022468.contigs.RAST.CDS.794 and ERR1022468.contigs.RAST.CDS.3559.
- galactitol [extracellular space] + Phosphoenolpyruvate [cytosol] => Galactitol 1-phosphate [cytosol] + Pyruvate [cytosol]. Galactitol transport via PEP:Pyr PTS, encoded by unknown genes and ERR1022468.contigs.RAST.CDS.794.
- D-Glucosamine [extracellular space] + Phosphoenolpyruvate [cytosol] => D-Glucosamine 6-phosphate [cytosol] + Pyruvate [cytosol]. D-glucosamine transport via PEP:Pyr PTS, encoded by ERR1022468.contigs.RAST.CDS.794 and unknown gene.
- ATP [cytosol] + D-glucose [extracellular space] + H2O [cytosol] => ADP [cytosol] + D-glucose [cytosol] + H+ [cytosol] + phosphate [cytosol]. D-glucose transport via ABC system (EC 3.6.3.17), encoded by ((ERR1022468.contigs.RAST.CDS.2894 or ERR1022468.contigs.RAST.CDS.3587) and (ERR1022468.contigs.RAST.CDS.2895 or ERR1022468.contigs.RAST.CDS.1215 or ERR1022468.contigs.RAST.CDS.3586) and ERR1022468.contigs.RAST.CDS.3585) or ERR1022468.contigs.RAST.CDS.2561.
- D-glucose [extracellular space] + Phosphoenolpyruvate [cytosol] => D-Glucose 6-phosphate [cytosol] + Pyruvate [cytosol]. D-glucose transport via PEP:Pyr PTS, encoded by (ERR1022468.contigs.RAST.CDS.365 and unknown genes or (ERR1022468.contigs.RAST.CDS.365 and ERR1022468.contigs.RAST.CDS.794 and unknown genes or ((ERR1022468.contigs.RAST.CDS.2298 or ERR1022468.contigs.RAST.CDS.1828) and (ERR1022468.contigs.RAST.CDS.2298 or ERR1022468.contigs.RAST.CDS.1828)).
- ATP [cytosol] + L-glutamine [extracellular space] + H2O [cytosol] => ADP [cytosol] + L-glutamine [cytosol] + H+ [cytosol] + phosphate [cytosol]. L-glutamine transport via ABC system (EC 3.6.3.21), encoded by unknown genes and ERR1022468.contigs.RAST.CDS.684.
- L-glutamate [extracellular space] + H+ [extracellular space] <=> L-glutamate [cytosol] + H+ [cytosol]. L-glutamate transport via proton symport, reversible, encoded by ERR1022468.contigs.RAST.CDS.2921 or ERR1022468.contigs.RAST.CDS.3181.
- ATP [cytosol] + Glycyl-L-asparagine [extracellular space] + H2O [cytosol] => ADP [cytosol] + Glycyl-L-asparagine [cytosol] + H+ [cytosol] + phosphate [cytosol]. Glycyl-L-asparagine transport via ABC system, encoded by ERR1022468.contigs.RAST.CDS.2357 or ERR1022468.contigs.RAST.CDS.2359 or ERR1022468.contigs.RAST.CDS.2358 or (ERR1022468.contigs.RAST.CDS.2709 or ERR1022468.contigs.RAST.CDS.162 or ERR1022468.contigs.RAST.CDS.178 or ERR1022468.contigs.RAST.CDS.159 or ERR1022468.contigs.RAST.CDS.2356).
- ATP [cytosol] + Glycyl-L-aspartate [extracellular space] + H2O [cytosol] => ADP [cytosol] + Glycyl-L-aspartate [cytosol] + H+ [cytosol] + phosphate [cytosol]. Glycyl-L-aspartate transport via ABC system, encoded by ERR1022468.contigs.RAST.CDS.2357 or ERR1022468.contigs.RAST.CDS.2359 or ERR1022468.contigs.RAST.CDS.2358 or (ERR1022468.contigs.RAST.CDS.162 or ERR1022468.contigs.RAST.CDS.2709 or ERR1022468.contigs.RAST.CDS.178 or ERR1022468.contigs.RAST.CDS.159 or ERR1022468.contigs.RAST.CDS.2356).
- ATP [cytosol] + glycine betaine [extracellular space] + H2O [cytosol] => ADP [cytosol] + glycine betaine [cytosol] + H+ [cytosol] + phosphate [cytosol]. Glycine betaine transport via ABC system, encoded by ERR1022468.contigs.RAST.CDS.1678 or ERR1022468.contigs.RAST.CDS.3329.
- ATP [cytosol] + Glycerol 3-phosphate [extracellular space] + H2O [cytosol] => ADP [cytosol] + Glycerol 3-phosphate [cytosol] + H+ [cytosol] + phosphate [cytosol]. sn-Glycerol 3-phosphate transport via ABC system (EC 3.6.3.20), encoded by ERR1022468.contigs.RAST.CDS.1940.
- ATP [cytosol] + Gly-Cys [extracellular space] + H2O [cytosol] => ADP [cytosol] + Gly-Cys [cytosol] + H+ [cytosol] + phosphate [cytosol]. Gly-Cys ABC transporter, encoded by ERR1022468.contigs.RAST.CDS.2357 or ERR1022468.contigs.RAST.CDS.2359 or ERR1022468.contigs.RAST.CDS.2358 or (ERR1022468.contigs.RAST.CDS.2356 or ERR1022468.contigs.RAST.CDS.159 or ERR1022468.contigs.RAST.CDS.162 or ERR1022468.contigs.RAST.CDS.2709 or ERR1022468.contigs.RAST.CDS.178).
- ATP [cytosol] + Glycyl-L-glutamine [extracellular space] + H2O [cytosol] => ADP [cytosol] + Glycyl-L-glutamine [cytosol] + H+ [cytosol] + phosphate [cytosol]. Glycyl-L-glutamine transport via ABC system, encoded by ERR1022468.contigs.RAST.CDS.2357 or ERR1022468.contigs.RAST.CDS.2359 or ERR1022468.contigs.RAST.CDS.2358 or (ERR1022468.contigs.RAST.CDS.2356 or ERR1022468.contigs.RAST.CDS.159 or ERR1022468.contigs.RAST.CDS.178 or ERR1022468.contigs.RAST.CDS.162 or ERR1022468.contigs.RAST.CDS.2709).
- ATP [cytosol] + Glycyl-L-glutamate [extracellular space] + H2O [cytosol] => ADP [cytosol] + Glycyl-L-glutamate [cytosol] + H+ [cytosol] + phosphate [cytosol]. Glycyl-L-glutamate transport via ABC system, encoded by ERR1022468.contigs.RAST.CDS.2357 or ERR1022468.contigs.RAST.CDS.2359 or ERR1022468.contigs.RAST.CDS.2358 or (ERR1022468.contigs.RAST.CDS.162 or ERR1022468.contigs.RAST.CDS.2709 or ERR1022468.contigs.RAST.CDS.178 or ERR1022468.contigs.RAST.CDS.159 or ERR1022468.contigs.RAST.CDS.2356).
- Glycylleucine [extracellular space] + H+ [extracellular space] => Glycylleucine [cytosol] + H+ [cytosol]. Transport of Glycylleucine by the Apical Pept1 Amino Acid Transporters, encoded by ERR1022468.contigs.RAST.CDS.2357 or ERR1022468.contigs.RAST.CDS.2359 or ERR1022468.contigs.RAST.CDS.2358 or (ERR1022468.contigs.RAST.CDS.2709 or ERR1022468.contigs.RAST.CDS.162 or ERR1022468.contigs.RAST.CDS.178 or ERR1022468.contigs.RAST.CDS.2356 or ERR1022468.contigs.RAST.CDS.159).
- ATP [cytosol] + Glycyl-L-methionine [extracellular space] + H2O [cytosol] => ADP [cytosol] + Glycyl-L-methionine [cytosol] + H+ [cytosol] + phosphate [cytosol]. Glycyl-L-methionine transport via ABC system, encoded by ERR1022468.contigs.RAST.CDS.2357 or ERR1022468.contigs.RAST.CDS.2359 or ERR1022468.contigs.RAST.CDS.2358 or (ERR1022468.contigs.RAST.CDS.2356 or ERR1022468.contigs.RAST.CDS.159 or ERR1022468.contigs.RAST.CDS.162 or ERR1022468.contigs.RAST.CDS.2709 or ERR1022468.contigs.RAST.CDS.178).